One subsystem of bin_169 (David-Lee86/min-com-choc), a genome-scale metabolic model of an organism or community that the file does not name: 5 reactions and 6 genes.

reaction | equation | compartment | EC | gene rule | PMID
L-Histidine ammonia-lyase | L-histidine -> ammonium + urocanate | cytosol | - | (bin_169_contig2_13698_15065_+) or (bin_169_contig2_4246_5121_-) or (bin_169_contig2_3569_4354_-) | -
4,5-Dihydro-4-oxo-5-imidazolepropanoate hydro-lyase | urocanate + H2O -> 4-imidazolone-5-propanoate | cytosol | - | bin_169_contig2_1873_3561_- | -
4-imidazolone-5-propanoate amidohydrolase | 4-imidazolone-5-propanoate + H2O -> N-formimino-L-glutamate | cytosol | - | - | -
N-formimidoyl-L-glutamate iminohydrolase | H2O + N-formimino-L-glutamate -> ammonium + N-formyl-L-glutamate | cytosol | - | bin_169_contig2_6716_8110_- | -
N-formyl-L-glutamate amidohydrolase | N-formyl-L-glutamate + H2O -> L-glutamate + formate | cytosol | - | bin_169_contig2_8155_10158_+ | -

Subsystem: L-histidine degradation II